A KEGG organism pathway
Organism: Mesorhizobium sp. 8 (Prokaryotes > Bacteria > Alphaproteobacteria > Mesorhizobium)
Derived from the reference map by orthology, which does not show that the pathway is active here.
Only part of this genome's gene assignments is listed here.

Genes
* dnaK (FGU64_15655): molecular chaperone DnaK [K04043]
* groL (FGU64_02665): chaperonin GroEL [K04077; EC 5.6.1.7]
* groL (FGU64_21185): chaperonin GroEL [K04077; EC 5.6.1.7]
* groL (FGU64_21525): chaperonin GroEL [K04077; EC 5.6.1.7]
* FGU64_12385: glutathione-specific gamma-glutamylcyclotransferase [K07232; EC 4.3.2.7]

The pathway described above: Integrated stress response (ISR) signaling pathway - Mesorhizobium sp. 8
KEGG pathway mesr04156
Class: Cellular Processes > Cell growth and death
